Lactobacillus rhamnosus K32 (Tjmoutinho/Lactobacillus): Methane metabolism
Organism: Lacticaseibacillus rhamnosus
3 reactions and 6 genes.
The model file names no subsystems; reactions are grouped by the subsystem or pathway that their identifiers have in BiGG, VMH, KEGG or MetaCyc, so a group may be only a fragment of its pathway.

1. ATP:D-fructose-6-phosphate 1-phosphotransferase (rxn00545_c), EC 2.7.1.11
   ATP + D-fructose-6-phosphate <=> ADP + H+ + D-fructose-1,6-bisphosphate  (cytosol)
   Genes: 1300223_._3_._peg_._515 or 1300223_._3_._peg_._1108

2. D-Fructose-1,6-bisphosphate 1-phosphohydrolase (rxn00549_c), EC 3.1.3.11
   H2O + D-fructose-1,6-bisphosphate => Phosphate + D-fructose-6-phosphate  (cytosol)
   Genes: 1300223_._3_._peg_._2911 or 1300223_._3_._peg_._1107

3. D-fructose-1,6-bisphosphate D-glyceraldehyde-3-phosphate-lyase (glycerone-phosphate-forming) (rxn00786_c), EC 4.1.2.13
   D-fructose-1,6-bisphosphate <=> Glycerone-phosphate + Glyceraldehyde3-phosphate  (cytosol)
   Genes: 1300223_._3_._peg_._2646 or 1300223_._3_._peg_._2696

Genes: 1300223_._3_._peg_._515, 1300223_._3_._peg_._1108, 1300223_._3_._peg_._2911, 1300223_._3_._peg_._1107, 1300223_._3_._peg_._2646, 1300223_._3_._peg_._2696